L-citrulline degradation in an organism or community that the file does not name
Subsystem of HS (PaulineGHG/aucomana), a genome-scale metabolic model of an organism or community that the file does not name. It holds 3 reactions and 7 genes.

1. carbamate kinase arcC homolog
   carbamate + ATP ⇌ carbamoyl phosphate + ADP  (cytosol)
   Genes: (CP000802_1_0035) or (CP000802_1_0595) or (CP000802_1_3029) or (CP000802_1_0036) or (CP000802_1_0383)

2. ornithine carbamoyltransferase
   L-ornithine + carbamoyl phosphate ⇌ H+ + L-citrulline + phosphate  (cytosol)
   Genes: (CP000802_1_4509) or (CP000802_1_3025)

3. cyanase
   carbamate + 2 H+ → CO2 + ammonium  (cytosol)

Genes: CP000802_1_4509, CP000802_1_3025, CP000802_1_0035, CP000802_1_0595, CP000802_1_3029, CP000802_1_0036, CP000802_1_0383